AGORA2 Salmonella enterica subsp enterica serovar Agona str 57 A 08: Transport, periplasmatic (part 2 of 2)
Organism: Salmonella enterica subsp enterica serovar Agona str 57 A 08
431 reactions.

- Glycerol 3-phosphate [periplasm] + H+ [periplasm] -> Glycerol 3-phosphate [cytosol] + H+ [cytosol]. glycerol-3-phosphate transport in via proton symport irreversible, periplasmatic, no gene assigned.
- Gly-Cys [extracellular space] <-> Gly-Cys [periplasm]. Gly-Cys diffusion extracellular to periplasm, no gene assigned.
- ATP [cytosol] + Gly-Cys [periplasm] + H2O [cytosol] -> ADP [cytosol] + Gly-Cys [cytosol] + H+ [cytosol] + phosphate [cytosol]. Gly-Cys ABC transporter, periplasmatic, no gene assigned.
- Glycerol [extracellular space] <-> Glycerol [periplasm]. Glycerol diffusion extracellular to periplasm, no gene assigned.
- Glycerol [cytosol] <-> Glycerol [periplasm]. Glycerol Transport via Channel, periplasmatic, no gene assigned.
- Glycyl-L-glutamine [extracellular space] <-> Glycyl-L-glutamine [periplasm]. Glycyl-L-glutamine diffusion extracellular to periplasm, no gene assigned.
- ATP [cytosol] + Glycyl-L-glutamine [periplasm] + H2O [cytosol] -> ADP [cytosol] + Glycyl-L-glutamine [cytosol] + H+ [cytosol] + phosphate [cytosol]. Glycyl-L-glutamine transport via ABC system, periplasmatic, no gene assigned.
- Glycyl-L-glutamate [extracellular space] <-> Glycyl-L-glutamate [periplasm]. Glycyl-L-glutamate diffusion extracellular to periplasm, no gene assigned.
- ATP [cytosol] + Glycyl-L-glutamate [periplasm] + H2O [cytosol] -> ADP [cytosol] + Glycyl-L-glutamate [cytosol] + H+ [cytosol] + phosphate [cytosol]. Glycyl-L-glutamate transport via ABC system, periplasmatic, no gene assigned.
- Glycylleucine [extracellular space] <-> Glycylleucine [periplasm]. Glycylleucine diffusion extracellular to periplasm, no gene assigned.
- Glycylleucine [periplasm] + H+ [periplasm] -> Glycylleucine [cytosol] + H+ [cytosol]. Transport of Glycylleucine by the Apical Pept1 Amino Acid Transporters, periplasmatic, no gene assigned.
- Glycyl-L-methionine [extracellular space] <-> Glycyl-L-methionine [periplasm]. Glycyl-L-methionine diffusion extracellular to periplasm, no gene assigned.
- ATP [cytosol] + Glycyl-L-methionine [periplasm] + H2O [cytosol] -> ADP [cytosol] + Glycyl-L-methionine [cytosol] + H+ [cytosol] + phosphate [cytosol]. Glycyl-L-methionine transport via ABC system, periplasmatic, no gene assigned.
- Glycylphenylalanine [extracellular space] <-> Glycylphenylalanine [periplasm]. Glycylphenylalanine diffusion extracellular to periplasm, no gene assigned.
- ATP [cytosol] + Glycylphenylalanine [periplasm] + H2O [cytosol] -> ADP [cytosol] + Glycylphenylalanine [cytosol] + H+ [cytosol] + phosphate [cytosol]. Glycyl-L-phenylalanine transport via ABC system, periplasmatic, no gene assigned.
- Glycylproline [extracellular space] <-> Glycylproline [periplasm]. Glycylproline diffusion extracellular to periplasm, no gene assigned.
- ATP [cytosol] + Glycylproline [periplasm] + H2O [cytosol] -> ADP [cytosol] + Glycylproline [cytosol] + H+ [cytosol] + phosphate [cytosol]. Glycyl-L-proline transport via ABC system, periplasmatic, no gene assigned.
- Glycyl-L-tyrosine [extracellular space] <-> Glycyl-L-tyrosine [periplasm]. Glycyl-L-tyrosine diffusion extracellular to periplasm, no gene assigned.
- ATP [cytosol] + Glycyl-L-tyrosine [periplasm] + H2O [cytosol] -> ADP [cytosol] + Glycyl-L-tyrosine [cytosol] + H+ [cytosol] + phosphate [cytosol]. Glycyl-L-tyrosine transport via ABC system, periplasmatic, no gene assigned.
- Glycine [extracellular space] <-> Glycine [periplasm]. Glycine diffusion extracellular to periplasm, no gene assigned.
- Glycine [periplasm] + H+ [periplasm] <-> Glycine [cytosol] + H+ [cytosol]. Glycine Reversible Transport via Proton Symport, periplasmatic, no gene assigned.
- Guanosine [extracellular space] <-> Guanosine [periplasm]. Guanosine diffusion extracellular to periplasm, no gene assigned.
- Guanosine [periplasm] + H+ [periplasm] <-> Guanosine [cytosol] + H+ [cytosol]. Guanosine Transport in via Proton Symport Reversible, periplasmatic, no gene assigned.
- H2O [extracellular space] <-> H2O [periplasm]. Water diffusion extracellular to periplasm, no gene assigned.
- H2O [periplasm] <-> H2O [cytosol]. H2O Transport via Diffusion, periplasmatic, no gene assigned.
- Hydrogen sulfide [extracellular space] <-> Hydrogen sulfide [periplasm]. Hydrogen sulfide diffusion extracellular to periplasm, no gene assigned.
- Hydrogen sulfide [periplasm] <-> Hydrogen sulfide [cytosol]. h2s transport (diffusion), periplasmatic, no gene assigned.
- Hexadecanoate (n-C16:0) [extracellular space] <-> Hexadecanoate (n-C16:0) [periplasm]. Hexadecanoate (n-C16:0) diffusion extracellular to periplasm, no gene assigned.
- H+ [periplasm] + Hexadecanoate (n-C16:0) [periplasm] -> H+ [cytosol] + Hexadecanoate (n-C16:0) [cytosol]. Hexadecanoate transport via proton symport, periplasmatic, no gene assigned.
- ATP [cytosol] + H2O [cytosol] + Hg2+ [cytosol] -> ADP [cytosol] + H+ [cytosol] + Hg2+ [periplasm] + phosphate [cytosol]. Mercury (Hg+2) ABC transporter, periplasmatic, no gene assigned.
- Hg2+ [extracellular space] <-> Hg2+ [periplasm]. Hg2+ diffusion extracellular to periplasm, no gene assigned.
- L-histidine [extracellular space] <-> L-histidine [periplasm]. L-histidine diffusion extracellular to periplasm, no gene assigned.
- ATP [cytosol] + H2O [cytosol] + L-histidine [periplasm] -> ADP [cytosol] + H+ [cytosol] + L-histidine [cytosol] + phosphate [cytosol]. L-histidine transport via ABC system, periplasmatic (EC 3.6.3.21), no gene assigned.
- H+ [periplasm] + L-histidine [periplasm] <-> H+ [cytosol] + L-histidine [cytosol]. L-histidine reversible transport via proton symport, periplasmatic, no gene assigned.
- Hypoxanthine [extracellular space] <-> Hypoxanthine [periplasm]. Hypoxanthine diffusion extracellular to periplasm, no gene assigned.
- Hypoxanthine [periplasm] -> Hypoxanthine [cytosol]. Hypoxanthine transport irreversible, periplasmatic, no gene assigned.
- H+ [extracellular space] <-> H+ [periplasm]. proton diffusion extracellular to periplasm, no gene assigned.
- L-Idonate [extracellular space] <-> L-Idonate [periplasm]. L-Idonate diffusion extracellular to periplasm, no gene assigned.
- H+ [periplasm] + L-Idonate [periplasm] <-> H+ [cytosol] + L-Idonate [cytosol]. L-idonate transport via proton symport, reversible, periplasmatic (EC 3.6.3), no gene assigned.
- L-isoleucine [extracellular space] <-> L-isoleucine [periplasm]. L-isoleucine diffusion extracellular to periplasm, no gene assigned.
- ATP [cytosol] + H2O [cytosol] + L-isoleucine [periplasm] -> ADP [cytosol] + H+ [cytosol] + L-isoleucine [cytosol] + phosphate [cytosol]. L-isoleucine transport via ABC system, periplasmatic, no gene assigned.
- H+ [periplasm] + L-isoleucine [periplasm] <-> H+ [cytosol] + L-isoleucine [cytosol]. L-isoleucine reversible transport via proton symport, periplasmatic, no gene assigned.
- myo-inositol [extracellular space] <-> myo-inositol [periplasm]. myo-inositol diffusion extracellular to periplasm, no gene assigned.
- H+ [periplasm] + myo-inositol [periplasm] <-> H+ [cytosol] + myo-inositol [cytosol]. Transport of Inositol via Proton Symport, periplasmatic, no gene assigned.
- Inosine [extracellular space] <-> Inosine [periplasm]. Inosine diffusion extracellular to periplasm, no gene assigned.
- H+ [periplasm] + Inosine [periplasm] <-> H+ [cytosol] + Inosine [cytosol]. Inosine Transport in via Proton Symport, Reversible, periplasmatic, no gene assigned.
- Isoniazid [extracellular space] <-> Isoniazid [periplasm]. Isoniazid diffusion extracellular to periplasm, no gene assigned.
- Isoniazid [periplasm] <-> Isoniazid [cytosol]. Isoniazid permease, periplasmatic, no gene assigned.
- potassium [extracellular space] <-> potassium [periplasm]. potassium diffusion extracellular to periplasm, no gene assigned.
- potassium [periplasm] <-> potassium [cytosol]. potassium transport via uniport reversible (facilitated diffusion), periplasmatic, no gene assigned.
- H+ [periplasm] + potassium [cytosol] -> H+ [cytosol] + potassium [periplasm]. potassium proton antiporter irreversible, periplasmatic, no gene assigned.
- D-lactate [extracellular space] <-> D-lactate [periplasm]. D-lactate diffusion extracellular to periplasm, no gene assigned.
- H+ [periplasm] + D-lactate [periplasm] <-> H+ [cytosol] + D-lactate [cytosol]. D-Lactate Transport via Proton Symport, periplasmatic, no gene assigned.
- L-lactate [extracellular space] <-> L-lactate [periplasm]. L-lactate diffusion extracellular to periplasm, no gene assigned.
- H+ [periplasm] + L-lactate [periplasm] <-> H+ [cytosol] + L-lactate [cytosol]. L-Lactate Reversible Transport via Proton Symport, periplasmatic, no gene assigned.
- L-leucine [extracellular space] <-> L-leucine [periplasm]. L-leucine diffusion extracellular to periplasm, no gene assigned.
- ATP [cytosol] + H2O [cytosol] + L-leucine [periplasm] -> ADP [cytosol] + H+ [cytosol] + L-leucine [cytosol] + phosphate [cytosol]. L-leucine transport via ABC system, periplasmatic, no gene assigned.
- H+ [periplasm] + L-leucine [periplasm] <-> H+ [cytosol] + L-leucine [cytosol]. L-leucine reversible transport via proton symport, periplasmatic, no gene assigned.
- Glycodeoxycholic Acid [extracellular space] <-> Glycodeoxycholic Acid [periplasm]. Glycodeoxycholic Acid diffusion extracellular to periplasm, no gene assigned.
- Maltohexaose [extracellular space] <-> Maltohexaose [periplasm]. Maltohexaose diffusion extracellular to periplasm, no gene assigned.
- ATP [cytosol] + H2O [cytosol] + Maltohexaose [periplasm] -> ADP [cytosol] + H+ [cytosol] + Maltohexaose [cytosol] + phosphate [cytosol]. maltohexaose transport via ABC system, periplasmatic, no gene assigned.
- maltotriose [extracellular space] <-> maltotriose [periplasm]. maltotriose diffusion extracellular to periplasm, no gene assigned.
- ATP [cytosol] + H2O [cytosol] + maltotriose [periplasm] -> ADP [cytosol] + H+ [cytosol] + maltotriose [cytosol] + phosphate [cytosol]. Maltotriose transport via ABC system, periplasmatic (EC 3.6.3), no gene assigned.
- Maltose [extracellular space] <-> Maltose [periplasm]. Maltose diffusion extracellular to periplasm, no gene assigned.
- ATP [cytosol] + H2O [cytosol] + Maltose [periplasm] -> ADP [cytosol] + H+ [cytosol] + Maltose [cytosol] + phosphate [cytosol]. maltose transport via ABC system, periplasmatic (EC 3.6.3.19), no gene assigned.
- Maltose [periplasm] + Phosphoenolpyruvate [cytosol] -> Maltose 6-phosphate [cytosol] + Pyruvate [cytosol]. maltose transport via PEP:Pyr PTS, periplasmatic, no gene assigned.
- L-malate [extracellular space] <-> L-malate [periplasm]. (S)-malate(2-) diffusion extracellular to periplasm, no gene assigned.
- L-malate [periplasm] + Sodium [periplasm] <-> L-malate [cytosol] + Sodium [cytosol]. na1[c]/malate symporter, periplasmatic, no gene assigned.
- H+ [periplasm] + L-malate [periplasm] <-> H+ [cytosol] + L-malate [cytosol]. L-malate reversible transport via proton symport, periplasmatic, no gene assigned.
- 2 H+ [periplasm] + L-malate [periplasm] -> 2 H+ [cytosol] + L-malate [cytosol]. Malate transport via proton symport (2 H), periplasmatic, no gene assigned.
- D-Mannose 6-phosphate [extracellular space] <-> D-Mannose 6-phosphate [periplasm]. D-Mannose 6-phosphate diffusion extracellular to periplasm, no gene assigned.
- D-Mannose 6-phosphate [periplasm] + 2 phosphate [cytosol] -> D-Mannose 6-phosphate [cytosol] + 2 phosphate [periplasm]. Mannose-6-phosphate transport via phosphate antiport, periplasmatic, no gene assigned.
- mannotriose (beta-1,4) [extracellular space] <-> mannotriose (beta-1,4) [periplasm]. mannotriose (beta-1,4) diffusion extracellular to periplasm, no gene assigned.
- ATP [cytosol] + H2O [cytosol] + mannotriose (beta-1,4) [periplasm] -> ADP [cytosol] + H+ [cytosol] + mannotriose (beta-1,4) [cytosol] + phosphate [cytosol]. mannotriose transport via ABC transporter, periplasmatic, no gene assigned.
- D-Mannose [extracellular space] <-> D-Mannose [periplasm]. D-Mannose diffusion extracellular to periplasm, no gene assigned.
- ATP [cytosol] + H2O [cytosol] + D-Mannose [periplasm] -> ADP [cytosol] + H+ [cytosol] + D-Mannose [cytosol] + phosphate [cytosol]. mannose transport via ABC transporter, periplasmatic, no gene assigned.
- D-Mannose [periplasm] + Phosphoenolpyruvate [cytosol] -> D-Mannose 6-phosphate [cytosol] + Pyruvate [cytosol]. D-mannose transport via PEP:Pyr PTS, periplasmatic, no gene assigned.
- Melibiose [extracellular space] <-> Melibiose [periplasm]. Melibiose diffusion extracellular to periplasm, no gene assigned.
- ATP [cytosol] + H2O [cytosol] + Melibiose [periplasm] -> ADP [cytosol] + H+ [cytosol] + Melibiose [cytosol] + phosphate [cytosol]. melibiose transport via ABC system (import), periplasmatic, no gene assigned.
- H+ [periplasm] + Melibiose [periplasm] <-> H+ [cytosol] + Melibiose [cytosol]. Melibiose transport in via symport, reversible, periplasmatic, no gene assigned.
- methanol [extracellular space] <-> methanol [periplasm]. methanol diffusion extracellular to periplasm, no gene assigned.
- methanol [periplasm] <-> methanol [cytosol]. Methanol Diffusion, periplasmatic, no gene assigned.
- L-methionyl-L-alanine [extracellular space] <-> L-methionyl-L-alanine [periplasm]. L-methionyl-L-alanine diffusion extracellular to periplasm, no gene assigned.
- ATP [cytosol] + H2O [cytosol] + L-methionyl-L-alanine [periplasm] -> ADP [cytosol] + H+ [cytosol] + L-methionyl-L-alanine [cytosol] + phosphate [cytosol]. L-methionyl-L-alanine transport via ABC system, periplasmatic, no gene assigned.
- L-methionine-R-sulfoxide [extracellular space] <-> L-methionine-R-sulfoxide [periplasm]. L-methionine-R-sulfoxide diffusion extracellular to periplasm, no gene assigned.
- ATP [cytosol] + H2O [cytosol] + L-methionine-R-sulfoxide [periplasm] -> ADP [cytosol] + H+ [cytosol] + L-methionine-R-sulfoxide [cytosol] + phosphate [cytosol]. L-methionine R-oxide transport via ABC system, periplasmatic, no gene assigned.
- L-Methionine Sulfoxide [extracellular space] <-> L-Methionine Sulfoxide [periplasm]. L-Methionine Sulfoxide diffusion extracellular to periplasm, no gene assigned.
- ATP [cytosol] + H2O [cytosol] + L-Methionine Sulfoxide [periplasm] -> ADP [cytosol] + H+ [cytosol] + L-Methionine Sulfoxide [cytosol] + phosphate [cytosol]. L-methionine S-oxide transport via ABC system, periplasmatic, no gene assigned.
- D-Methionine [extracellular space] <-> D-Methionine [periplasm]. D-Methionine diffusion extracellular to periplasm, no gene assigned.
- ATP [cytosol] + H2O [cytosol] + D-Methionine [periplasm] -> ADP [cytosol] + H+ [cytosol] + D-Methionine [cytosol] + phosphate [cytosol]. D-methionine transport via ABC system, periplasmatic, no gene assigned.
- L-methionine [extracellular space] <-> L-methionine [periplasm]. L-methionine diffusion extracellular to periplasm, no gene assigned.
- ATP [cytosol] + H2O [cytosol] + L-methionine [periplasm] -> ADP [cytosol] + H+ [cytosol] + L-methionine [cytosol] + phosphate [cytosol]. L-methionine transport via ABC system, periplasmatic, no gene assigned.
- magnesium [extracellular space] <-> magnesium [periplasm]. magnesium diffusion extracellular to periplasm, no gene assigned.
- ATP [cytosol] + H2O [cytosol] + magnesium [periplasm] -> ADP [cytosol] + H+ [cytosol] + magnesium [cytosol] + phosphate [cytosol]. magnesium transport via ABC system, periplasmatic, no gene assigned.
- magnesium [cytosol] <-> magnesium [periplasm]. magnesium transport in/out via permease (no H+), periplasmatic, no gene assigned.
- Menaquinone 8 [cytosol] <-> Menaquinone 8 [periplasm]. Menaquinone Secretion/ Uptake (Menaquinone 8), periplasmatic, no gene assigned.
- Menaquinone 8 [extracellular space] <-> Menaquinone 8 [periplasm]. Menaquinone 8 diffusion extracellular to periplasm, no gene assigned.
- Mn2+ [extracellular space] <-> Mn2+ [periplasm]. Mn2+ diffusion extracellular to periplasm, no gene assigned.
- ATP [cytosol] + H2O [cytosol] + Mn2+ [periplasm] -> ADP [cytosol] + H+ [cytosol] + Mn2+ [cytosol] + phosphate [cytosol]. manganese transport via ABC system, periplasmatic, no gene assigned.
- D-Mannitol [extracellular space] <-> D-Mannitol [periplasm]. D-Mannitol diffusion extracellular to periplasm, no gene assigned.
- D-Mannitol [periplasm] + Phosphoenolpyruvate [cytosol] -> D-Mannitol 1-phosphate [cytosol] + Pyruvate [cytosol]. mannitol transport via PEP:Pyr PTS, periplasmatic, no gene assigned.
- Sodium [extracellular space] <-> Sodium [periplasm]. Sodium diffusion extracellular to periplasm, no gene assigned.
- H+ [periplasm] + Sodium [cytosol] -> H+ [cytosol] + Sodium [periplasm]. sodium transport out via proton antiport, periplasmatic, no gene assigned.
- Nitrosochloramphenicol [extracellular space] <-> Nitrosochloramphenicol [periplasm]. Nitrosochloramphenicol diffusion extracellular to periplasm, no gene assigned.
- Ammonium [periplasm] <-> Ammonium [cytosol]. Transport of Ammonium ion, periplasmatic, no gene assigned.
- Ammonium [extracellular space] <-> Ammonium [periplasm]. Ammonium diffusion extracellular to periplasm, no gene assigned.
- nickel [extracellular space] <-> nickel [periplasm]. nickel diffusion extracellular to periplasm, no gene assigned.
- ATP [cytosol] + H2O [cytosol] + nickel [periplasm] -> ADP [cytosol] + H+ [cytosol] + nickel [cytosol] + phosphate [cytosol]. nickel transport via ABC system, periplasmatic, no gene assigned.
- NMN [extracellular space] <-> NMN [periplasm]. NMN diffusion extracellular to periplasm, no gene assigned.
- NMN [periplasm] -> NMN [cytosol]. NMN permease, periplasmatic, no gene assigned.
- Nitrite [extracellular space] <-> Nitrite [periplasm]. Nitrite diffusion extracellular to periplasm, no gene assigned.
- H+ [periplasm] + Nitrite [periplasm] -> H+ [cytosol] + Nitrite [cytosol]. nitrite transport in via proton symport, irreversible, periplasmatic, no gene assigned.
- Nitrite [cytosol] + Nitrate [periplasm] -> Nitrite [periplasm] + Nitrate [cytosol]. nitrate transport in via nitrite antiport, periplasmatic, no gene assigned.
- Nitrate [extracellular space] <-> Nitrate [periplasm]. Nitrate diffusion extracellular to periplasm, no gene assigned.
- H+ [periplasm] + Nitrate [periplasm] -> H+ [cytosol] + Nitrate [cytosol]. nitrate transport in via proton symport, periplasmatic, no gene assigned.
- Nitrazepam, Benzalin, Neozepam [extracellular space] <-> Nitrazepam, Benzalin, Neozepam [periplasm]. Nitrazepam, Benzalin, Neozepam diffusion extracellular to periplasm, no gene assigned.
- O2 [periplasm] -> O2 [cytosol]. O2 transport in via diffusion, periplasmatic, no gene assigned.
- O2 [extracellular space] <-> O2 [periplasm]. O2 diffusion extracellular to periplasm, no gene assigned.
- Oxaloacetate [extracellular space] <-> Oxaloacetate [periplasm]. Oxaloacetate diffusion extracellular to periplasm (EC 5.3.2.2), no gene assigned.
- H+ [periplasm] + Oxaloacetate [periplasm] <-> H+ [cytosol] + Oxaloacetate [cytosol]. Oxaloacetate transport in via proton symport reversible, periplasmatic, no gene assigned.
- octadecanoate (n-C18:0) [extracellular space] <-> octadecanoate (n-C18:0) [periplasm]. octadecanoate (n-C18:0) diffusion extracellular to periplasm, no gene assigned.
- H+ [periplasm] + octadecanoate (n-C18:0) [periplasm] -> H+ [cytosol] + octadecanoate (n-C18:0) [cytosol]. Octadecanoate transport via proton symport, periplasmatic, no gene assigned.
- oxalate(2-) [cytosol] -> oxalate(2-) [periplasm]. Oxalate secretion by diffusion, periplasmatic, no gene assigned.
- oxalate(2-) [extracellular space] <-> oxalate(2-) [periplasm]. oxalate(2-) diffusion extracellular to periplasm, no gene assigned.
- Lead [extracellular space] <-> Lead [periplasm]. Lead diffusion extracellular to periplasm, no gene assigned.
- ATP [cytosol] + H2O [cytosol] + Lead [cytosol] -> ADP [cytosol] + H+ [cytosol] + Lead [periplasm] + phosphate [cytosol]. Lead (Pb+2) ABC transporter, periplasmatic, no gene assigned.
- p-Cresol [extracellular space] <-> p-Cresol [periplasm]. p-Cresol diffusion extracellular to periplasm, no gene assigned.
- H+ [periplasm] + p-Cresol [periplasm] <-> H+ [cytosol] + p-Cresol [cytosol]. p-cresol transport via proton symport, periplasmatic, no gene assigned.
- Protoheme [extracellular space] <-> Protoheme [periplasm]. Protoheme diffusion extracellular to periplasm, no gene assigned.
- ATP [cytosol] + H2O [cytosol] + Protoheme [periplasm] -> ADP [cytosol] + H+ [cytosol] + Protoheme [cytosol] + phosphate [cytosol]. Heme transport via ABC system, periplasmatic, no gene assigned.
- L-phenylalanine [extracellular space] <-> L-phenylalanine [periplasm]. L-phenylalanine diffusion extracellular to periplasm, no gene assigned.
- H+ [periplasm] + L-phenylalanine [periplasm] -> H+ [cytosol] + L-phenylalanine [cytosol]. L-phenylalanine transport via proton symport, periplasmatic, no gene assigned.
- L-phenylalanine [periplasm] <-> L-phenylalanine [cytosol]. Transport of L-Phenylalanine  via Diffusion, periplasmatic, no gene assigned.
- Pimelate [extracellular space] <-> Pimelate [periplasm]. Pimelate diffusion extracellular to periplasm, no gene assigned.
- Pimelate [periplasm] <-> Pimelate [cytosol]. pimelate transport via diffusion, reversible, periplasmatic, no gene assigned.
- ATP [cytosol] + H2O [cytosol] + phosphate [periplasm] -> ADP [cytosol] + H+ [cytosol] + 2 phosphate [cytosol]. phosphate transport via ABC system, periplasmatic, no gene assigned.
- H+ [periplasm] + phosphate [periplasm] <-> H+ [cytosol] + phosphate [cytosol]. Transport of Orthophosphate, periplasmatic, no gene assigned.
- phosphate [extracellular space] <-> phosphate [periplasm]. hydrogenphosphate diffusion extracellular to periplasm, no gene assigned.
- (R)-Pantothenate [extracellular space] <-> (R)-Pantothenate [periplasm]. (R)-Pantothenate diffusion extracellular to periplasm, no gene assigned.
- Sodium [periplasm] + (R)-Pantothenate [periplasm] -> Sodium [cytosol] + (R)-Pantothenate [cytosol]. Pantothenate sodium symporter, periplasmatic, no gene assigned.
- H+ [cytosol] + Propionate [cytosol] <-> H+ [periplasm] + Propionate [periplasm]. Propionate transport via proton symport reversible, periplasmatic, no gene assigned.
- Propionate [extracellular space] <-> Propionate [periplasm]. propionate diffusion extracellular to periplasm, no gene assigned.
- Diphosphate [cytosol] -> Diphosphate [periplasm]. Diphosphate exporter, periplasmatic, no gene assigned.
- Diphosphate [extracellular space] <-> Diphosphate [periplasm]. Diphosphate diffusion extracellular to periplasm, no gene assigned.
- Phenylpropanoate [extracellular space] <-> Phenylpropanoate [periplasm]. Phenylpropanoate diffusion extracellular to periplasm, no gene assigned.
- H+ [periplasm] + Phenylpropanoate [periplasm] <-> H+ [cytosol] + Phenylpropanoate [cytosol]. 3-phenylpropionate transport via proton symport, reversible, periplasmatic, no gene assigned.
- L-proline [extracellular space] <-> L-proline [periplasm]. L-proline diffusion extracellular to periplasm, no gene assigned.
- L-proline [periplasm] <-> L-proline [cytosol]. Transport of Proline via Pat4, periplasmatic, no gene assigned.
- ATP [cytosol] + H2O [cytosol] + L-proline [periplasm] -> ADP [cytosol] + H+ [cytosol] + phosphate [cytosol] + L-proline [cytosol]. L-proline transport via ABC system, periplasmatic, no gene assigned.
- H+ [periplasm] + L-proline [periplasm] -> H+ [cytosol] + L-proline [cytosol]. L proline transport in via proton symport, periplasmatic, no gene assigned.
- Sodium [periplasm] + L-proline [periplasm] -> Sodium [cytosol] + L-proline [cytosol]. Na+/Proline-L Symporter, periplasmatic, no gene assigned.
- Putrescine [extracellular space] <-> Putrescine [periplasm]. Putrescine diffusion extracellular to periplasm, no gene assigned.
- ATP [cytosol] + H2O [cytosol] + Putrescine [periplasm] -> ADP [cytosol] + H+ [cytosol] + phosphate [cytosol] + Putrescine [cytosol]. Putrescine-ABC transport, periplasmatic (EC 3.6.3.31), no gene assigned.
- H+ [periplasm] + Putrescine [periplasm] -> H+ [cytosol] + Putrescine [cytosol]. putrescine transport in via proton symport, periplasmatic, no gene assigned.
- Pyruvate [extracellular space] <-> Pyruvate [periplasm]. pyruvate diffusion extracellular to periplasm, no gene assigned.
- D-ribose [extracellular space] <-> D-ribose [periplasm]. D-ribose diffusion extracellular to periplasm, no gene assigned.
- ATP [cytosol] + H2O [cytosol] + D-ribose [periplasm] -> ADP [cytosol] + H+ [cytosol] + phosphate [cytosol] + D-ribose [cytosol]. D-ribose transport via ABC system, periplasmatic (EC 3.6.3.17), no gene assigned.
- ATP [cytosol] + H2O [cytosol] + D-ribose [cytosol] -> ADP [cytosol] + H+ [cytosol] + phosphate [cytosol] + D-ribose [periplasm]. D-ribose transport out via ABC system, periplasmatic, no gene assigned.
- L-Rhamnose [extracellular space] <-> L-Rhamnose [periplasm]. L-Rhamnose diffusion extracellular to periplasm, no gene assigned.
- H+ [periplasm] + L-Rhamnose [periplasm] <-> H+ [cytosol] + L-Rhamnose [cytosol]. L-rhamnose transport via proton symport, periplasmatic, no gene assigned.
- Salicin [extracellular space] <-> Salicin [periplasm]. Salicin diffusion extracellular to periplasm, no gene assigned.
- Phosphoenolpyruvate [cytosol] + Salicin [periplasm] -> Pyruvate [cytosol] + Salicin 6-phosphate [cytosol]. salicin transport via PEP:Pyr PTS, periplasmatic, no gene assigned.
- D-glucitol [extracellular space] <-> D-glucitol [periplasm]. D-glucitol diffusion extracellular to periplasm, no gene assigned.
- Phosphoenolpyruvate [cytosol] + D-glucitol [periplasm] -> Pyruvate [cytosol] + D-Sorbitol 6-phosphate [cytosol]. D sorbitol transport via PEPPyr PTS, periplasmatic, no gene assigned.
- H+ [periplasm] + D-glucitol [periplasm] <-> H+ [cytosol] + D-glucitol [cytosol]. D sorbitol transport in via proton symport, periplasmatic, no gene assigned.
- selenite [extracellular space] <-> selenite [periplasm]. selenite diffusion extracellular to periplasm, no gene assigned.
- selenate [extracellular space] <-> selenate [periplasm]. selenate diffusion extracellular to periplasm, no gene assigned.
- D-serine [extracellular space] <-> D-serine [periplasm]. D-serine diffusion extracellular to periplasm, no gene assigned.
- H+ [periplasm] + D-serine [periplasm] <-> H+ [cytosol] + D-serine [cytosol]. d_Serine transport via proton symport, periplasmatic, no gene assigned.
- L-serine [extracellular space] <-> L-serine [periplasm]. L-serine diffusion extracellular to periplasm, no gene assigned.
- H+ [periplasm] + L-serine [periplasm] -> H+ [cytosol] + L-serine [cytosol]. Major Facilitator (Mfs) Tcdb:2.A.18.8.1, periplasmatic, no gene assigned.
- L-serine [periplasm] <-> L-serine [cytosol]. Major Facilitator (Mfs) Tcdb:2.A.1.44.1, periplasmatic, no gene assigned.
- Siroheme [extracellular space] <-> Siroheme [periplasm]. Siroheme diffusion extracellular to periplasm, no gene assigned.
- ATP [cytosol] + H2O [cytosol] + Siroheme [periplasm] -> ADP [cytosol] + H+ [cytosol] + phosphate [cytosol] + Siroheme [cytosol]. Siroheme transport via ABC system, periplasmatic, no gene assigned.
- sulfate [extracellular space] <-> sulfate [periplasm]. sulfate diffusion extracellular to periplasm, no gene assigned.
- ATP [cytosol] + H2O [cytosol] + sulfate [periplasm] -> ADP [cytosol] + H+ [cytosol] + phosphate [cytosol] + sulfate [cytosol]. sulfate transport via ABC system, periplasmatic (EC 3.6.3.25), no gene assigned.
- Spermidine [extracellular space] <-> Spermidine [periplasm]. Spermidine diffusion extracellular to periplasm, no gene assigned.
- ATP [cytosol] + H2O [cytosol] + Spermidine [periplasm] -> ADP [cytosol] + H+ [cytosol] + phosphate [cytosol] + Spermidine [cytosol]. spermidine transport via ABC system, periplasmatic (EC 3.6.3.31), no gene assigned.
- Sucrose [extracellular space] <-> Sucrose [periplasm]. Sucrose diffusion extracellular to periplasm, no gene assigned.
- Phosphoenolpyruvate [cytosol] + Sucrose [periplasm] -> Pyruvate [cytosol] + Sucrose 6-phosphate [cytosol]. sucrose transport via PEP:Pyr PTS, periplasmatic, no gene assigned.
- Taurine [extracellular space] <-> Taurine [periplasm]. Taurine diffusion extracellular to periplasm, no gene assigned.
- taurocholate [extracellular space] <-> taurocholate [periplasm]. Taurocholate diffusion extracellular to periplasm, no gene assigned.
- taurochenodeoxycholate [extracellular space] <-> taurochenodeoxycholate [periplasm]. taurochenodeoxycholate diffusion extracellular to periplasm, no gene assigned.
- Taurodeoxycholic acid [extracellular space] <-> Taurodeoxycholic acid [periplasm]. Taurodeoxycholic acid diffusion extracellular to periplasm, no gene assigned.
- Thiamin [extracellular space] <-> Thiamin [periplasm]. Thiamin diffusion extracellular to periplasm, no gene assigned.
- ATP [cytosol] + H2O [cytosol] + Thiamin [periplasm] -> ADP [cytosol] + H+ [cytosol] + phosphate [cytosol] + Thiamin [cytosol]. thiamine transport via ABC system, periplasmatic, no gene assigned.
- L-threonine [extracellular space] <-> L-threonine [periplasm]. L-threonine diffusion extracellular to periplasm, no gene assigned.
- H+ [periplasm] + L-threonine [periplasm] <-> H+ [cytosol] + L-threonine [cytosol]. L-threonine reversible transport via proton symport, periplasmatic, no gene assigned.
- Thymidine [extracellular space] <-> Thymidine [periplasm]. Thymidine diffusion extracellular to periplasm, no gene assigned.
- H+ [periplasm] + Thymidine [periplasm] <-> H+ [cytosol] + Thymidine [cytosol]. Thymidine Transport in via Proton Symport Reversible, periplasmatic, no gene assigned.
- Trimethylamine N-oxide [extracellular space] <-> Trimethylamine N-oxide [periplasm]. Trimethylamine N-oxide diffusion extracellular to periplasm, no gene assigned.
- trimethylamine [extracellular space] <-> trimethylamine [periplasm]. trimethylamine diffusion extracellular to periplasm, no gene assigned.
- Trehalose [extracellular space] <-> Trehalose [periplasm]. Trehalose diffusion extracellular to periplasm, no gene assigned.
- Phosphoenolpyruvate [cytosol] + Trehalose [periplasm] -> Pyruvate [cytosol] + alpha,alpha-Trehalose 6-phosphate [cytosol]. trehalose transport via PEP:Pyr PTS, periplasmatic (EC 2.7.1.69), no gene assigned.
- L-tryptophan [extracellular space] <-> L-tryptophan [periplasm]. L-tryptophan diffusion extracellular to periplasm, no gene assigned.
- H+ [periplasm] + L-tryptophan [periplasm] <-> H+ [cytosol] + L-tryptophan [cytosol]. L-tryptophan reversible transport via proton symport, periplasmatic, no gene assigned.
- thiosulfate(2-) [extracellular space] <-> thiosulfate(2-) [periplasm]. thiosulfate(2-) diffusion extracellular to periplasm, no gene assigned.
- ATP [cytosol] + H2O [cytosol] + thiosulfate(2-) [periplasm] -> ADP [cytosol] + H+ [cytosol] + phosphate [cytosol] + thiosulfate(2-) [cytosol]. thiosulfate transport via ABC system, periplasmatic (EC 3.6.3.25), no gene assigned.
- tetradecanoate (n-C14:0) [extracellular space] <-> tetradecanoate (n-C14:0) [periplasm]. tetradecanoate (n-C14:0) diffusion extracellular to periplasm, no gene assigned.
- H+ [periplasm] + tetradecanoate (n-C14:0) [periplasm] -> H+ [cytosol] + tetradecanoate (n-C14:0) [cytosol]. Tetradecanoate transport via proton symport, periplasmatic, no gene assigned.
- L-tyrosine [extracellular space] <-> L-tyrosine [periplasm]. L-tyrosine diffusion extracellular to periplasm, no gene assigned.
- H+ [periplasm] + L-tyrosine [periplasm] <-> H+ [cytosol] + L-tyrosine [cytosol]. L-tyrosine reversible transport via proton symport, periplasmatic, no gene assigned.
- uracil [extracellular space] <-> uracil [periplasm]. uracil diffusion extracellular to periplasm, no gene assigned.
- H+ [periplasm] + uracil [periplasm] -> H+ [cytosol] + uracil [cytosol]. uracil transport in via proton symport, periplasmatic, no gene assigned.
- Uridine [extracellular space] <-> Uridine [periplasm]. Uridine diffusion extracellular to periplasm, no gene assigned.
- H+ [periplasm] + Uridine [periplasm] <-> H+ [cytosol] + Uridine [cytosol]. Uridine Transport in via Proton Symport Reversible, periplasmatic, no gene assigned.
- L-valine [extracellular space] <-> L-valine [periplasm]. L-valine diffusion extracellular to periplasm, no gene assigned.
- ATP [cytosol] + H2O [cytosol] + L-valine [periplasm] -> ADP [cytosol] + H+ [cytosol] + phosphate [cytosol] + L-valine [cytosol]. L-valine transport via ABC system, periplasmatic, no gene assigned.
- H+ [periplasm] + L-valine [periplasm] <-> H+ [cytosol] + L-valine [cytosol]. L-valine reversible transport via proton symport, periplasmatic, no gene assigned.
- Xanthine [extracellular space] <-> Xanthine [periplasm]. Xanthine diffusion extracellular to periplasm, no gene assigned.
- H+ [periplasm] + Xanthine [periplasm] -> H+ [cytosol] + Xanthine [cytosol]. xanthine transport in via proton symport, periplasmatic, no gene assigned.
- xanthosine [extracellular space] <-> xanthosine [periplasm]. xanthosine diffusion extracellular to periplasm, no gene assigned.
- H+ [periplasm] + xanthosine [periplasm] <-> H+ [cytosol] + xanthosine [cytosol]. Xanthosine transport via proton symport (periplasm), periplasmatic, no gene assigned.
- aldehydo-D-xylose [extracellular space] <-> aldehydo-D-xylose [periplasm]. aldehydo-D-xylose diffusion extracellular to periplasm, no gene assigned.
- ATP [cytosol] + H2O [cytosol] + aldehydo-D-xylose [periplasm] -> ADP [cytosol] + H+ [cytosol] + phosphate [cytosol] + aldehydo-D-xylose [cytosol]. D-xylose transport via ABC system, periplasmatic, no gene assigned.
- aldehydo-D-xylose [periplasm] <-> aldehydo-D-xylose [cytosol]. D-Xylose Reversible Transport, periplasmatic, no gene assigned.
- Zinc [extracellular space] <-> Zinc [periplasm]. Zinc diffusion extracellular to periplasm, no gene assigned.
- ATP [cytosol] + H2O [cytosol] + Zinc [periplasm] -> ADP [cytosol] + H+ [cytosol] + phosphate [cytosol] + Zinc [cytosol]. zinc transport via ABC system, periplasmatic (EC 3.6.3.5), no gene assigned.